A KEGG organism pathway
Organism: Faecalibacterium duncaniae JCM 31915 (Prokaryotes > Bacteria > Clostridia > Faecalibacterium)
Genes are placed on KEGG's reference pathway by orthology. The organism may not use every step.

[Reaction sequence 1]
1) D-Glucose 1-phosphate => dTDP-glucose. dTTP + D-Glucose 1-phosphate <=> Diphosphate + dTDP-glucose (R02328, EC 2.7.7.24). Catalysed by glucose-1-phosphate thymidylyltransferase: rfbA (GXM22_02995).
2) dTDP-glucose => dTDP-4-oxo-6-deoxy-D-glucose. dTDP-glucose <=> dTDP-4-oxo-6-deoxy-D-glucose + H2O (R06513, EC 4.2.1.46). Catalysed by dTDP-glucose 4,6-dehydratase: rfbB (GXM22_03005).
3) dTDP-4-oxo-6-deoxy-D-glucose <=> dTDP-4-dehydro-beta-L-rhamnose (R06514, EC 5.1.3.13). Catalysed by dTDP-4-dehydrorhamnose 3,5-epimerase: rfbC (GXM22_13080).
4) dTDP-4-dehydro-beta-L-rhamnose => dTDP-L-rhamnose. dTDP-L-rhamnose + NADP+ <=> dTDP-4-dehydro-beta-L-rhamnose + NADPH + H+ (R02777, EC 1.1.1.133). Catalysed by dTDP-4-dehydrorhamnose reductase: GXM22_08025, rfbD (GXM22_03000).

Name of this pathway: Polyketide sugar unit biosynthesis - Faecalibacterium duncaniae JCM 31915
KEGG pathway fdu00523
Class: Metabolism > Metabolism of terpenoids and polyketides

[Modules complete in this genome]
* dTDP-L-Rha biosynthesis, Glc-1P => dTDP-L-Rha (M00793)
